Cofactor and Prosthetic Group Metabolism in an organism or community that the file does not name
Subsystem of SRR9205701.asm1 (Gibbons-Lab/2021_microbiome_course_data), a genome-scale metabolic model of an organism or community that the file does not name. It holds 15 reactions and 19 genes.
The model file names no subsystems; reactions are grouped by the subsystem or pathway that their identifiers have in BiGG, VMH, KEGG or MetaCyc, so a group may be only a fragment of its pathway.

reaction | equation | compartment | EC | gene rule | PMID
GTPCII_1: GTP cyclohydrolase II | GTP + 3 H2O → 2 5 Diamino 6 hydroxy 4 5 phosphoribosylamino pyrimidine + Formate + 2 H+ + Diphosphate | cytosol | - | k141_71_144 | -
GTPDPK_1: ATP:GTP 3'-diphosphotransferase | ATP + GTP → AMP + Guanosine 3'-diphosphate 5'-triphosphate + H+ | cytosol | 2.7.6.5 | k141_71_195 | -
NMNHYD_1: Nicotinamide ribonucleotide phosphohydrolase | H2O + NMN → Phosphate + N Ribosylnicotinamide | cytosol | - | k141_44_2 | -
PNP_1: Purine-nucleoside phosphorylase | Phosphate + N Ribosylnicotinamide ⇌ Nicotinamide + Alpha-D-Ribose 1-phosphate + H+ | cytosol | - | k141_71_23 | -
NP1_1: Nucleotide phosphatase | Nicotinate D-ribonucleoside + Phosphate ⇌ Nicotinate + Alpha-D-Ribose 1-phosphate + H+ | cytosol | - | k141_71_23 | -
PANTS_1: Pantothenate synthase | Beta-Alanine + ATP + (R)-Pantoate → AMP + (R)-Pantothenate + Diphosphate + H+ | cytosol | - | k141_9_13 | -
PPNCL2_1: Phosphopantothenate-cysteine ligase | D-4'-Phosphopantothenate + CTP + L-Cysteine → N-((R)-4-Phosphopantothenoyl)-L-cysteine + CMP + Diphosphate + H+ | cytosol | - | k141_44_51 | -
RBFSa_1: Riboflavin synthase | 4-(1-D-Ribitylamino)-5-aminouracil + 3,4-dihydroxy-2-butanone 4-phosphate → 6,7-Dimethyl-8-(1-D-ribityl)lumazine + 2 H2O + Phosphate | cytosol | - | k141_72_36 | -
SMIA1: Staphyloferrin A Mediated Iron Acquisition | Fe2+ + Staphyloferrin A ⇌ Iron bound extracellular staphyloferrin A | extracellular space | - | k141_44_12 | -
SMIB1: Staphyloferrin B Mediated Iron Acquisition | Fe2+ + Staphyloferrin B ⇌ Iron bound extracellular staphyloferrin B | extracellular space | - | k141_44_12 | -
SPODM_1: Superoxide dismutase | 2 Superoxide anion + 2 H+ → Hydrogen peroxide + O2 | cytosol | - | k141_46_7 | -
THIORDXi: Hydrogen peroxide reductase (thioredoxin) | Hydrogen peroxide + Reduced thioredoxin → 2 H2O + Oxidized thioredoxin | cytosol | 1.11.1.15, 1.11.1.16 | k141_71_152 or k141_71_36 or k141_72_223 or (k141_31_197 and k141_72_223) or (k141_71_152 and k141_71_36) or (k141_71_192 and k141_71_36) or (k141_71_36 and k141_72_223) or (k141_71_36 and k141_72_223 and k141_72_224) | -
GCCa_1: Glycine-cleavage complex | GcvH N6-(lipoyl)lysine + Glycine + H+ → CO2 + S-Aminomethyldihydrolipoylprotein (gcvH) | cytosol | - | k141_44_61 and k141_72_1 | -
GCCb_1: Glycine cleavage complex | S-Aminomethyldihydrolipoylprotein (gcvH) + 5,6,7,8-Tetrahydrofolate → Dihydrolipolprotein (gcvH) + 5,10-Methylenetetrahydrofolate + Ammonium | cytosol | - | k141_21_208 and k141_44_61 | -
GCCc_1: Glycine-cleavage complex | Dihydrolipolprotein (gcvH) + NAD+ ⇌ GcvH N6-(lipoyl)lysine + H+ + NADH | cytosol | - | k141_44_61 and k141_71_171 | -